AGORA2 Mycobacterium abscessus 6G 0212: Drug metabolism
Organism: Mycobacterium abscessus 6G 0212
5 reactions and 3 genes.
Reactions are grouped by the subsystem they have in other AGORA2 strains.

reaction | equation | compartment | EC | gene rule | PMID
ALKP_R788e: Glycerone Phosphate Phosphohydrolase (Fostamatinib) | O2 [extracellular] + R788 (Fostamatinib) [extracellular] -> CO2 [extracellular] + H+ [cytoplasm] + phosphate [cytoplasm] + R406 [extracellular] | several | - | 1001739.3.42.peg | -
CAP_NR: Chloramphenicol Microbiota nitroreduction | Chloramphenicol + H+ + NADPH <-> H2O + NADP+ + Nitrosochloramphenicol | cytoplasm | - | 1001739.3.3375.peg | -
CZP_NR: Clonazepam Microbiota nitroreduction | Clonazepam + 3 H+ + 3 NADPH <-> 7-Aminoclonazepam + 2 H2O + 3 NADP+ | cytoplasm | - | 1001739.3.3375.peg | -
DFDCYTDD: Cytidine Deaminase (Gemcitabine) | Gemcitabine + H2O + H+ -> 2,2-Difluorodeoxyuridine + Ammonium | cytoplasm | - | 1001739.3.3745.peg | -
NZP_NR: Nitrazepam Microbiota nitroreduction | 3 H+ + 3 NADPH + Nitrazepam, Benzalin, Neozepam <-> 7-Amino Nitrozepam + 2 H2O + 3 NADP+ | cytoplasm | - | 1001739.3.3375.peg | -

Genes: 1001739.3.42.peg, 1001739.3.3375.peg, 1001739.3.3745.peg